Biosynthesis of vancomycin group antibiotics in Mycobacterium intracellulare MOTT-02
Subsystem of Path2Models BMID000000141303, a genome-scale metabolic model of Mycobacterium intracellulare MOTT-02. It holds 1 reaction and 2 genes.
The model assigns no subsystems; reactions are grouped by the KEGG pathway of their KEGG reaction, so a group may be only a fragment of its pathway. Arrows are two-way because the pipeline did not curate directions.

- H2O + dTDP-4-dehydro-6-deoxy-alpha-D-glucose <-> dTDP-alpha-D-glucose in the intracellular. dTDPglucose 4,6-hydro-lyase (EC 4.2.1.46), encoded by OCO_42970 or OCO_46480.

Genes: OCO_42970, OCO_46480